2702.474 (emmamglass/bacterialvaginosis_interactions): Starch and sucrose metabolism
Organism: Gardnerella vaginalis
12 reactions and 12 genes.
The model file names no subsystems; reactions are grouped by the subsystem or pathway that their identifiers have in BiGG, VMH, KEGG or MetaCyc, so a group may be only a fragment of its pathway.
The model names genes by KEGG entries, such as gva:HMPREF0424_1294. These are probably homologs, not this organism's own genes.

reaction | equation | compartment | EC | gene rule | PMID
Maltose alpha-D-glucosylmutase | Maltose <-> TRHL | cytosol | 5.4.99.16 | gva:HMPREF0424_1294 | -
1,4-alpha-D-Glucan:orthophosphate alpha-D-glucosyltransferase | Amylose + Glucose-1-phosphate <-> Phosphate + Starch | cytosol | 2.4.1.1 | gva:HMPREF0424_0251 or gva:HMPREF0424_0023 or gva:HMPREF0424_1298 or gvg:HMPREF0421_21227 or gva:HMPREF0424_1299 or gva:HMPREF0424_0610 | -
Isomaltose 6-alpha-D-glucanohydrolase | Brachiose + H2O <-> beta-D-Glucose + ALPHA-D-GLUCOSE | cytosol | 3.2.1.10 | gva:HMPREF0424_1332 | -
Cellobiose Glucohydrolase | CELB + H2O <-> 2 beta-D-Glucose | cytosol | 3.2.1.21 | noa:BKM31_32915 | -
1,4-beta-D-Glucan glucohydrolase | H2O + Cellopentaose <-> beta-D-Glucose + Cellotetraose | cytosol | 3.2.1.74 | - | -
maltose glucohydrolase | H2O + Maltose <-> 2 ALPHA-D-GLUCOSE | cytosol | 3.2.1.20 | riv:Riv7116_2068 | -
R06088 | H2O + Sucrose <-> ALPHA-D-GLUCOSE + FRUCTOSE | cytosol | 3.2.1.20, 3.2.1.26, 3.2.1.48 | riv:Riv7116_2068 | -
Hexokinase | FRUCTOSE + ATP <-> ADP + H+ + 6-O-phosphonato-beta-D-fructofuranose | cytosol | 2.7.1.1, 2.7.1.4 | gva:HMPREF0424_0462 | -
beta-D-Glucose 1-phosphate 1,6-phosphomutase | beta-D-Glucose 1-phosphate <-> beta-D-Glucose 6-phosphate | cytosol | 5.4.2.6 | aarg:Aargi30884_05980 | -
D-Glucoside glucohydrolase | D-Glucoside + H2O <-> D-Glucose + ROH | cytosol | 3.2.1.21 | noa:BKM31_32915 | -
1,4-beta-D-Glucan glucohydrolase | Cellohexaose + H2O <-> Cellopentaose + D-Glucose | cytosol | 3.2.1.74 | - | -
1,4-beta-D-Glucan glucohydrolase | Celloheptaose + H2O <-> Cellohexaose + D-Glucose | cytosol | 3.2.1.74 | - | -